superpathway of chorismate metabolism in an organism or community that the file does not name
Subsystem of bin61.mdl (vicru93/Community-scale-metabolic-modelling-in-AD), a genome-scale metabolic model of an organism or community that the file does not name. It holds 3 reactions.
The model file names no subsystems; reactions are grouped by the subsystem or pathway that their identifiers have in BiGG, VMH, KEGG or MetaCyc, so a group may be only a fragment of its pathway.

reaction | equation | compartment | EC | gene rule | PMID
1,4-dihydroxy-2-naphthoate octaprenyltransferase | 1-4-Dihydroxy-2-naphthoate + Farnesylfarnesylgeraniol -> 2-Demethylmenaquinol 8 + CO2 + PPi | cytosol | 2.5.1.74 | - | -
5-demethylubiquinone-8 methyltransferase | 2-Octaprenyl-3-methyl-5-hydroxy-6-methoxy-1,4-benzoquinol + S-Adenosyl-L-methionine -> S-Adenosyl-homocysteine + Ubiquinol-8 + H+ | cytosol | 2.1.1.64 | - | -
2-Octaprenyl-6-methoxy-benzoquinol methylase | S-Adenosyl-L-methionine + 2-Octaprenyl-6-methoxy-1,4-benzoquinol -> S-Adenosyl-homocysteine + H+ + 2-Octaprenyl3-methyl-6-methoxy- 1,4-benzoquinol | cytosol | 2.1.1.201 | - | -